One subsystem of KBase model GCF_000026345.1, a genome-scale metabolic model of Escherichia coli IAI39: 3 reactions and 4 genes.
The model file names no subsystems; reactions are grouped by the subsystem or pathway that their identifiers have in BiGG, VMH, KEGG or MetaCyc, so a group may be only a fragment of its pathway.

1. 3-Hydroxypropionyl-CoA hydro-lyase, EC 4.2.1.116, 4.2.1.17
   3-Hydroxypropanoyl-CoA <=> H2O + Acrylyl-CoA  (cytosol)
   Genes: ECIAI39_3149 and ECIAI39_2493

2. L-aspartate 1-carboxy-lyase (beta-alanine-forming), EC 4.1.1.11, 4.1.1.15
   L-Aspartate + H+ => CO2 + beta-Alanine  (cytosol)
   Genes: ECIAI39_0131

3. (R)-Pantoate:beta-alanine ligase (AMP-forming), EC 6.3.2.1
   ATP + beta-Alanine + Pantoate => PPi + AMP + 2 H+ + PAN  (cytosol)
   Genes: ECIAI39_0134

Genes: ECIAI39_3149, ECIAI39_2493, ECIAI39_0131, ECIAI39_0134

Subsystem: beta-Alanine metabolism